Tryptophan metabolism in Lactobacillus taiwanensis
Subsystem of Lactobacillus taiwanensis strain 111k (Tjmoutinho/Lactobacillus), a genome-scale metabolic model of Lactobacillus taiwanensis. It holds 5 reactions and 2 genes.
The model file names no subsystems; reactions are grouped by the subsystem or pathway that their identifiers have in BiGG, VMH, KEGG or MetaCyc, so a group may be only a fragment of its pathway.

- CO2 + 5-Hydroxykynurenamine ⇌ H+ + 5-Hydroxykynurenine in the cytosol. 5-Hydroxykynurenamine decarboxy-lyase (EC 4.1.1.28), encoded by 508451_._19_._peg_._811.
- L-Tryptophan + H+ → CO2 + Tryptamine in the cytosol. L-Tryptophan decarboxy-lyase (EC 4.1.1.105, 4.1.1.28), encoded by 508451_._19_._peg_._811.
- H2O + NADP + 5-(2'-Formylethyl)-4,6-dihydroxypicolinate ⇌ NADPH + 2 H+ + 5-(2'-Carboxyethyl)-4,6-dihydroxypicolinate in the cytosol. rxn03366 (EC 1.2.1.-), encoded by 508451_._19_._peg_._289.
- H2O + NAD + 5-(2'-Formylethyl)-4,6-dihydroxypicolinate ⇌ NADH + 2 H+ + 5-(2'-Carboxyethyl)-4,6-dihydroxypicolinate in the cytosol. rxn03365 (EC 1.2.1.-), encoded by 508451_._19_._peg_._289.
- H+ + 5-Hydroxy-L-tryptophan ⇌ CO2 + Serotonin in the cytosol. 5-Hydroxy-L-tryptophan decarboxy-lyase (EC 4.1.1.28), encoded by 508451_._19_._peg_._811.